Butirosin and neomycin biosynthesis in Helicobacter pylori (strain PeCan4)
Subsystem of Path2Models BMID000000140440, a genome-scale metabolic model of Helicobacter pylori (strain PeCan4). It holds 2 reactions and 3 genes.
The model assigns no subsystems; reactions are grouped by the KEGG pathway of their KEGG reaction, so a group may be only a fragment of its pathway. Arrows are two-way because the pipeline did not curate directions.

1. ATP:D-glucose 6-phosphotransferase, EC 2.7.1.1, 2.7.1.2
   H(+) + beta-D-glucose 6-phosphate(2-) + ADP <-> ATP + D-glucopyranose  (intracellular)
   Genes: HPPC_05355

2. FMNH2:NADP+ oxidoreductase, EC 1.5.1.-, 1.5.1.29, 1.5.1.38, 1.5.1.39
   2 H(+) + flavin mononucleotide + NADPH <-> FMNH2 + NADP(+)  (intracellular)
   Genes: MetaCyc_GH9T_693_MONOMER or MetaCyc_GH9T_694_MONOMER